One subsystem of AGORA2 Escherichia coli M863, a genome-scale metabolic model of Escherichia coli M863, version 2.01: 21 reactions and 25 genes.

1. acetyl-CoA C-acyltransferase (butanoyl-CoA) (r), EC 2.3.1.16
   Acetyl-CoA + Butanoyl-CoA <-> 3-Oxohexanoyl-CoA + Coenzyme A  (cytosol)
   Genes: (ERJG_RS19945 or ERJG_RS01715 or ERJG_RS20510 or WP_000438751.1 or WP_000531906.1) or (WP_000656039.1 or ERJG_RS14380 or ERJG_RS01715 or ERJG_RS19945 or ERJG_RS20510 or WP_000786554.1)

2. acetyl-CoA C-acyltransferase (hexanoyl-CoA) (r), EC 2.3.1.16
   Acetyl-CoA + Hexanoyl-CoA (n-C6:0CoA) <-> 3-Oxooctanoyl-CoA + Coenzyme A  (cytosol)
   Genes: WP_000531906.1 or ERJG_RS01715 or ERJG_RS19945 or ERJG_RS20510 or WP_000438751.1

3. acetyl-CoA C-acyltransferase (octanoyl-CoA) (r), EC 2.3.1.16
   Acetyl-CoA + Octanoyl-CoA (n-C8:0CoA) <-> 3-Oxodecanoyl-CoA + Coenzyme A  (cytosol)
   Genes: WP_000438751.1 or ERJG_RS01715 or ERJG_RS19945 or ERJG_RS20510 or WP_000531906.1

4. acetyl-CoA C-acyltransferase (decanoyl-CoA) (r), EC 2.3.1.16
   Acetyl-CoA + Decanoyl-CoA (n-C10:0CoA) <-> 3-Oxododecanoyl-CoA + Coenzyme A  (cytosol)
   Genes: ERJG_RS20510 or ERJG_RS01715 or ERJG_RS19945 or WP_000438751.1 or WP_000531906.1

5. acetyl-CoA C-acyltransferase (dodecanoyl-CoA) (r), EC 2.3.1.16
   Acetyl-CoA + Dodecanoyl-CoA (n-C12:0CoA) <-> 3-Oxotetradecanoyl-CoA + Coenzyme A  (cytosol)
   Genes: ERJG_RS01715 or ERJG_RS20510 or ERJG_RS19945 or WP_000438751.1 or WP_000531906.1

6. acetyl-CoA C-acyltransferase (tetradecanoyl-CoA) (r), EC 2.3.1.16
   Acetyl-CoA + Tetradecanoyl-CoA (n-C14:0CoA) <-> 3-oxopalmitoyl-CoA(4-) + Coenzyme A  (cytosol)
   Genes: WP_000531906.1 or ERJG_RS19945 or ERJG_RS01715 or ERJG_RS20510 or WP_000438751.1

7. O-Acylcarnitine acylhydrolase
   Water + O-Acylcarnitine <-> R total + L-Carnitine + proton  (cytosol)
   Genes: ERJG_RS17555 or WP_000815429.1

8. crotonobetainyl-CoA: carnitine CoA transferase, EC 2.8.3.21
   L-Carnitine + crotonobetainyl-CoA <-> L-Carnitinyl-CoA + crotonobetaine  (cytosol)
   Genes: ERJG_RS05350

9. Butyrobetainyl-CoA conversion to crotonobetainyl-CoA
   gamma-butyrobetainyl-CoA + Nicotinamide adenine dinucleotide <-> crotonobetainyl-CoA + proton + Nicotinamide adenine dinucleotide - reduced  (cytosol)

10. Acylcoa Hydrolase, Cis, Cis-11, 14-Eicosadienoyl Coenzyme A
   cis,cis-11,14-eicosadienoyl-CoA + Water -> Coenzyme A + Cis,Cis-11,14-Eicosadienoic Acid + proton  (cytosol)
   Genes: ERJG_RS20975 or ERJG_RS07335 or WP_000419073.1 or WP_000425466.1

11. (13Z,16Z)-Docosadi-13,16-enoyl-CoA hydrolase
   (13Z,16Z)-Docosadi-13,16-enoyl-CoA + Water <-> Coenzyme A + 13,16-Docosadienoic acid + 2 proton  (cytosol)
   Genes: ERJG_RS07335 or WP_000419073.1 or ERJG_RS20975 or WP_000425466.1

12. fatty-acyl-ACP hydrolase, EC 3.1.2.21
   Water + Octanoyl-ACP (n-C8:0ACP) -> acyl carrier protein + proton + octanoate (n-C8:0)  (cytosol)
   Genes: WP_000425466.1 or ERJG_RS07335 or WP_000419073.1 or ERJG_RS20975

13. Acetyl Coenzyme A Acp Transacylase, EC 2.3.1.38
   acyl carrier protein + Acetyl-CoA <-> Acetyl-ACP + Coenzyme A  (cytosol)
   Genes: ERJG_RS15635 and ERJG_RS15655

14. fatty-acyl-ACP hydrolase
   Decanoyl-ACP (n-C10:0ACP) + Water <-> acyl carrier protein + caprate + proton  (cytosol)
   Genes: WP_000425466.1 or ERJG_RS20975 or WP_000419073.1 or ERJG_RS07335

15. Malonyl Coenzyme A-Acp Transacylase, EC 2.3.1.85
   acyl carrier protein + Malonyl-CoA <-> Coenzyme A + Malonyl-[acyl-carrier protein]  (cytosol)
   Genes: ERJG_RS15650

16. (3S)-3-Hydroxyacyl-CoA:NAD+ oxidoreductase
   (S)-3-Hydroxyacyl-CoA + Nicotinamide adenine dinucleotide <-> 3-Oxoacyl-CoA + proton + Nicotinamide adenine dinucleotide - reduced  (cytosol)
   Genes: ERJG_RS01710 or ERJG_RS19950

17. Palmitoyl Coenzyme A Hydrolase, EC 3.1.2.2
   clupanodonyl CoA + Water -> clupanodonic acid + Coenzyme A + proton  (cytosol)
   Genes: ERJG_RS07335 or WP_000419073.1 or ERJG_RS20975 or WP_000425466.1

18. Palmitoyl Coenzyme A Hydrolase, EC 3.1.2.2
   11Z,14Z,17Z-Eicosatrienoyl Coenzyme A + Water -> 11,14,17-Eicosatrienoic acid + Coenzyme A + proton  (cytosol)
   Genes: WP_000425466.1 or ERJG_RS07335 or WP_000419073.1 or ERJG_RS20975

19. Palmitoyl Coenzyme A Hydrolase, EC 3.1.2.2
   adrenyl coenzyme A + Water -> adrenic acid + Coenzyme A + proton  (cytosol)
   Genes: WP_000425466.1 or ERJG_RS07335 or WP_000419073.1 or ERJG_RS20975

20. Palmitoyl-CoA:retinol O-acyltransferase
   O2 + Palmitoyl-CoA (n-C16:0CoA) + All-trans-Retinol -> Retinyl Palmitate + Coenzyme A + Water  (cytosol)
   Genes: ERJG_RS20165 or WP_000086716.1 or WP_000583008.1

21. (5-Glutamyl)-Peptide:Amino-Acid 5-Glutamyltransferase Arachidonic Acid Metabolism, EC 3.4.19.14
   Water + leukotriene C4(2-) <-> L-glutamate + Leukotriene D4  (cytosol)
   Genes: WP_000568398.1 or WP_000513794.1

Genes: ERJG_RS19945, ERJG_RS01715, ERJG_RS20510, WP_000438751.1, WP_000531906.1, WP_000656039.1, ERJG_RS14380, WP_000786554.1, ERJG_RS17555, WP_000815429.1, ERJG_RS15635, ERJG_RS15655, ERJG_RS20975, ERJG_RS07335, WP_000419073.1, WP_000425466.1, ERJG_RS05350, ERJG_RS01710, ERJG_RS19950, ERJG_RS15650, ERJG_RS20165, WP_000086716.1, WP_000583008.1, WP_000568398.1, WP_000513794.1

Subsystem: Fatty acid oxidation